alpha-Linolenic acid metabolism in Francisella tularensis subsp. mediasiatica (strain FSC147)
Subsystem of Path2Models BMID000000140947, a genome-scale metabolic model of Francisella tularensis subsp. mediasiatica (strain FSC147). It holds 3 reactions and 1 gene.
The model assigns no subsystems; reactions are grouped by the KEGG pathway of their KEGG reaction, so a group may be only a fragment of its pathway. Arrows are two-way because the pipeline did not curate directions.

- CoA + OPC4-3-ketoacyl-CoA <=> acetyl-CoA(4-) + jasmonoyl-CoA in the intracellular. R07899 (EC 2.3.1.16), encoded by FTM_0367. KEGG R07899.
- CoA + OPC6-3-ketoacyl-CoA <=> acetyl-CoA(4-) + OPC4-CoA in the intracellular. R07895 (EC 2.3.1.16), encoded by FTM_0367. KEGG R07895.
- CoA + OPC8-3-ketoacyl-CoA <=> acetyl-CoA(4-) + OPC6-CoA in the intracellular. R07891 (EC 2.3.1.16), encoded by FTM_0367. KEGG R07891.